Metabolic pathways - Chlamydia trachomatis F/SWFPminus (part 2 of 3)
KEGG pathway ctfw01100
Organism: Chlamydia trachomatis F/SWFPminus (Prokaryotes > Bacteria > Chlamydiota > Chlamydia)
Genes are placed on KEGG's reference pathway by orthology. The organism may not use every step.

Riboflavin biosynthesis, plants and bacteria, GTP => riboflavin/FMN/FAD (module M00125, partly present):
Step 4: 5-Amino-6-(5'-phospho-D-ribitylamino)uracil <=> 5-Amino-6-(1-D-ribitylamino)uracil. Reaction R07280. No gene is listed for this step.
Step 5: New starting compound: D-Ribulose 5-phosphate <=> L-3,4-Dihydroxybutan-2-one 4-phosphate. D-Ribulose 5-phosphate <=> L-3,4-Dihydroxybutan-2-one 4-phosphate + Formate (R07281, EC 4.1.99.12). Catalysed by 3,4-dihydroxy 2-butanone 4-phosphate synthase / GTP cyclohydrolase II: ribA.
Step 6: 5-Amino-6-(1-D-ribitylamino)uracil + L-3,4-Dihydroxybutan-2-one 4-phosphate <=> 6,7-Dimethyl-8-(D-ribityl)lumazine. 5-Amino-6-(1-D-ribitylamino)uracil + L-3,4-Dihydroxybutan-2-one 4-phosphate <=> 6,7-Dimethyl-8-(D-ribityl)lumazine + 2 H2O + Orthophosphate (R04457, EC 2.5.1.78). Catalysed by 6,7-dimethyl-8-ribityllumazine synthase: ribH (SWFP_7971).
Step 7: 6,7-Dimethyl-8-(D-ribityl)lumazine <=> Riboflavin. 2 6,7-Dimethyl-8-(D-ribityl)lumazine <=> Riboflavin + 5-Amino-6-(1-D-ribitylamino)uracil (R00066, EC 2.5.1.9). Catalysed by riboflavin synthase: ribC (SWFP_4351).
Step 8: Riboflavin <=> FMN. ATP + Riboflavin <=> ADP + FMN (R00549, EC 2.7.1.26). Catalysed by riboflavin kinase / FMN adenylyltransferase: ribF (SWFP_0991).
Step 9: FMN <=> FAD. ATP + FMN <=> Diphosphate + FAD (R00161, EC 2.7.7.2). Catalysed by riboflavin kinase / FMN adenylyltransferase: ribF.

KDO2-lipid A biosynthesis, Raetz pathway, LpxL-LpxM type (module M00060, partly present):
Step 1: UDP-N-acetyl-alpha-D-glucosamine <=> UDP-3-O-(3-hydroxytetradecanoyl)-N-acetylglucosamine. (3R)-3-Hydroxytetradecanoyl-[acyl-carrier protein] + UDP-N-acetyl-alpha-D-glucosamine <=> Acyl-carrier protein + UDP-3-O-(3-hydroxytetradecanoyl)-N-acetylglucosamine (R04567, EC 2.3.1.129). Catalysed by UDP-N-acetylglucosamine acyltransferase: lpxA (SWFP_5771).
Step 2: UDP-3-O-(3-hydroxytetradecanoyl)-N-acetylglucosamine <=> UDP-3-O-(3-hydroxytetradecanoyl)-D-glucosamine. UDP-3-O-(3-hydroxytetradecanoyl)-N-acetylglucosamine + H2O <=> UDP-3-O-(3-hydroxytetradecanoyl)-D-glucosamine + Acetate (R04587, EC 3.5.1.108). Catalysed by UDP-3-O-[3-hydroxymyristoyl] N-acetylglucosamine deacetylase: lpxC (SWFP_5791).
Step 3: UDP-3-O-(3-hydroxytetradecanoyl)-D-glucosamine <=> UDP-2,3-bis(3-hydroxytetradecanoyl)glucosamine. UDP-3-O-(3-hydroxytetradecanoyl)-D-glucosamine + (3R)-3-Hydroxytetradecanoyl-[acyl-carrier protein] <=> UDP-2,3-bis(3-hydroxytetradecanoyl)glucosamine + Acyl-carrier protein (R04550, EC 2.3.1.191). Catalysed by UDP-3-O-[3-hydroxymyristoyl] glucosamine N-acyltransferase: lpxD (SWFP_2601).
Step 4: UDP-2,3-bis(3-hydroxytetradecanoyl)glucosamine <=> Lipid X. Reaction R04549. No gene is listed for this step.
Step 5: UDP-2,3-bis(3-hydroxytetradecanoyl)glucosamine + Lipid X <=> Lipid A disaccharide. UDP-2,3-bis(3-hydroxytetradecanoyl)glucosamine + Lipid X <=> UDP + Lipid A disaccharide (R04606, EC 2.4.1.182). Catalysed by lipid-A-disaccharide synthase: lpxB (SWFP_4411).
Step 6: Lipid A disaccharide <=> 2,3,2'3'-Tetrakis(3-hydroxytetradecanoyl)-D-glucosaminyl-1,6-beta-D-glucosamine 1,4'-bisphosphate. ATP + Lipid A disaccharide <=> ADP + 2,3,2'3'-Tetrakis(3-hydroxytetradecanoyl)-D-glucosaminyl-1,6-beta-D-glucosamine 1,4'-bisphosphate (R04657, EC 2.7.1.130). Catalysed by tetraacyldisaccharide 4'-kinase: SWFP_4321.
Step 7: 2,3,2'3'-Tetrakis(3-hydroxytetradecanoyl)-D-glucosaminyl-1,6-beta-D-glucosamine 1,4'-bisphosphate <=> 3-Deoxy-D-manno-octulosonyl-lipid IV(A). 2,3,2'3'-Tetrakis(3-hydroxytetradecanoyl)-D-glucosaminyl-1,6-beta-D-glucosamine 1,4'-bisphosphate + CMP-3-deoxy-D-manno-octulosonate <=> 3-Deoxy-D-manno-octulosonyl-lipid IV(A) + CMP (R04658, EC 2.4.99.12). Catalysed by 3-deoxy-D-manno-octulosonic-acid transferase: gseA (SWFP_2201).
Step 8: 3-Deoxy-D-manno-octulosonyl-lipid IV(A) <=> KDO2-lipid IVA. 3-Deoxy-D-manno-octulosonyl-lipid IV(A) + CMP-3-deoxy-D-manno-octulosonate <=> KDO2-lipid IVA + CMP (R05074, EC 2.4.99.13). Catalysed by 3-deoxy-D-manno-octulosonic-acid transferase: gseA.
Step 9: KDO2-lipid IVA <=> Lauroyl-KDO2-lipid IV(A). Dodecanoyl-[acyl-carrier protein] + KDO2-lipid IVA <=> Lauroyl-KDO2-lipid IV(A) + Acyl-carrier protein (R05146, EC 2.3.1.241). Catalysed by Kdo2-lipid IVA lauroyltransferase/acyltransferase: htrB (SWFP_0101).
Step 10: Lauroyl-KDO2-lipid IV(A) <=> KDO2-lipid A. Reaction R05075. No gene is listed for this step.

Gluconeogenesis, oxaloacetate => fructose-6P (module M00003, partly present):
Step 1: Oxaloacetate <=> Phosphoenolpyruvate. GTP + Oxaloacetate <=> GDP + Phosphoenolpyruvate + CO2 (R00431, EC 4.1.1.32). Catalysed by phosphoenolpyruvate carboxykinase (GTP): pckA (SWFP_7751). Alternatively: ITP + Oxaloacetate <=> IDP + Phosphoenolpyruvate + CO2 (R00726, EC 4.1.1.32). Catalysed by phosphoenolpyruvate carboxykinase (GTP): pckA.
Step 2: Phosphoenolpyruvate <=> 2-Phospho-D-glycerate. Reaction R00658 (eno), as in step 5 of module M00002.
Step 3: 2-Phospho-D-glycerate <=> 3-Phospho-D-glycerate. Reaction R01518 (pgmA), as in step 4 of module M00002.
Step 4: 3-Phospho-D-glycerate <=> 3-Phospho-D-glyceroyl phosphate. Reaction R01512 (pgk), as in step 3 of module M00002.
Step 5: 3-Phospho-D-glyceroyl phosphate <=> D-Glyceraldehyde 3-phosphate. Reaction R01061 (gapA), as in step 2 of module M00002.
Step 6: D-Glyceraldehyde 3-phosphate <=> Glycerone phosphate. Reaction R01015 (tpiS), as in step 1 of module M00002.
Step 7: Glycerone phosphate + D-Glyceraldehyde 3-phosphate <=> D-Fructose 1,6-bisphosphate. Reaction R01068 (dhnA), as in step 5 of module M00165.
Step 8: D-Fructose 1,6-bisphosphate <=> D-Fructose 6-phosphate. Reaction R00762. No gene is listed for this step.

C5 isoprenoid biosynthesis, non-mevalonate pathway (module M00096, partly present):
Step 1: D-Glyceraldehyde 3-phosphate + Pyruvate <=> 1-Deoxy-D-xylulose 5-phosphate. Pyruvate + D-Glyceraldehyde 3-phosphate <=> 1-Deoxy-D-xylulose 5-phosphate + CO2 (R05636, EC 2.2.1.7). Catalysed by 1-deoxy-D-xylulose-5-phosphate synthase: dxs (SWFP_3561).
Step 2: 1-Deoxy-D-xylulose 5-phosphate <=> 2-C-Methyl-D-erythritol 4-phosphate. 2-C-Methyl-D-erythritol 4-phosphate + NADP+ <=> 1-Deoxy-D-xylulose 5-phosphate + NADPH + H+ (R05688, EC 1.1.1.267). Catalysed by 1-deoxy-D-xylulose-5-phosphate reductoisomerase: dxr (SWFP_0771).
Step 3: 2-C-Methyl-D-erythritol 4-phosphate <=> 4-(Cytidine 5'-diphospho)-2-C-methyl-D-erythritol. 2-C-Methyl-D-erythritol 4-phosphate + CTP <=> 4-(Cytidine 5'-diphospho)-2-C-methyl-D-erythritol + Diphosphate (R05633, EC 2.7.7.60). Catalysed by 2-C-methyl-D-erythritol 4-phosphate cytidylyltransferase: ispD (SWFP_4971).
Step 4: 4-(Cytidine 5'-diphospho)-2-C-methyl-D-erythritol <=> 2-Phospho-4-(cytidine 5'-diphospho)-2-C-methyl-D-erythritol. 4-(Cytidine 5'-diphospho)-2-C-methyl-D-erythritol + ATP <=> 2-Phospho-4-(cytidine 5'-diphospho)-2-C-methyl-D-erythritol + ADP (R05634, EC 2.7.1.148). Catalysed by 4-diphosphocytidyl-2-C-methyl-D-erythritol kinase: ispE (SWFP_8841).
Step 5: 2-Phospho-4-(cytidine 5'-diphospho)-2-C-methyl-D-erythritol <=> 2-C-Methyl-D-erythritol 2,4-cyclodiphosphate. 2-Phospho-4-(cytidine 5'-diphospho)-2-C-methyl-D-erythritol <=> 2-C-Methyl-D-erythritol 2,4-cyclodiphosphate + CMP (R05637, EC 4.6.1.12). Catalysed by 2-C-methyl-D-erythritol 2,4-cyclodiphosphate synthase: ispF (SWFP_4681).
Step 6: 2-C-Methyl-D-erythritol 2,4-cyclodiphosphate <=> 1-Hydroxy-2-methyl-2-butenyl 4-diphosphate. 2-C-Methyl-D-erythritol 2,4-cyclodiphosphate + 2 Reduced ferredoxin <=> 1-Hydroxy-2-methyl-2-butenyl 4-diphosphate + H2O + 2 Oxidized ferredoxin (R08689, EC 1.17.7.1). Catalysed by (E)-4-hydroxy-3-methylbut-2-enyl-diphosphate synthase: gcpE (SWFP_0611). Alternatively: 1-Hydroxy-2-methyl-2-butenyl 4-diphosphate + H2O + Oxidized flavodoxin <=> 2-C-Methyl-D-erythritol 2,4-cyclodiphosphate + Reduced flavodoxin (R10859, EC 1.17.7.3). Catalysed by (E)-4-hydroxy-3-methylbut-2-enyl-diphosphate synthase: gcpE.
Step 7: 1-Hydroxy-2-methyl-2-butenyl 4-diphosphate <=> Isopentenyl diphosphate. 1-Hydroxy-2-methyl-2-butenyl 4-diphosphate + 2 Reduced ferredoxin + 2 H+ <=> Isopentenyl diphosphate + 2 Oxidized ferredoxin + H2O (R05884, EC 1.17.7.4). Catalysed by 4-hydroxy-3-methylbut-2-en-1-yl diphosphate reductase: ispH (SWFP_9441).
Step 8: Isopentenyl diphosphate <=> Dimethylallyl diphosphate. Reaction R01123. No gene is listed for this step.

Pimeloyl-ACP biosynthesis, BioC-BioH pathway, malonyl-ACP => pimeloyl-ACP (module M00572, partly present):
Step 1: Malonyl-[acyl-carrier protein] <=> Malonyl-[acp] methyl ester. Reaction R09543. No gene is listed for this step.
Step 2: Malonyl-[acp] methyl ester <=> 3-Ketoglutaryl-[acp] methyl ester. Malonyl-[acp] methyl ester + Malonyl-[acyl-carrier protein] <=> 3-Ketoglutaryl-[acp] methyl ester + CO2 + Acyl-carrier protein (R10115, EC 2.3.1.179). Catalysed by 3-oxoacyl-[acyl-carrier-protein] synthase II: fabF.
Step 3: 3-Ketoglutaryl-[acp] methyl ester <=> 3-Hydroxyglutaryl-[acp] methyl ester. 3-Ketoglutaryl-[acp] methyl ester + NADPH + H+ <=> 3-Hydroxyglutaryl-[acp] methyl ester + NADP+ (R10116, EC 1.1.1.100). Catalysed by 3-oxoacyl-[acyl-carrier protein] reductase: fabG.
Step 4: 3-Hydroxyglutaryl-[acp] methyl ester <=> Enoylglutaryl-[acp] methyl ester. 3-Hydroxyglutaryl-[acp] methyl ester <=> Enoylglutaryl-[acp] methyl ester + H2O (R10117, EC 4.2.1.59). Catalysed by 3-hydroxyacyl-[acyl-carrier-protein] dehydratase: fabZ.
Step 5: Enoylglutaryl-[acp] methyl ester <=> Glutaryl-[acp] methyl ester. Enoylglutaryl-[acp] methyl ester + NADPH + H+ <=> Glutaryl-[acp] methyl ester + NADP+ (R10118, EC 1.3.1.10). Catalysed by enoyl-[acyl-carrier protein] reductase I: fabI.
Step 6: Glutaryl-[acp] methyl ester <=> 3-Ketopimeloyl-[acp] methyl ester. Glutaryl-[acp] methyl ester + Malonyl-[acyl-carrier protein] <=> 3-Ketopimeloyl-[acp] methyl ester + CO2 + Acyl-carrier protein (R10119, EC 2.3.1.179). Catalysed by 3-oxoacyl-[acyl-carrier-protein] synthase II: fabF.
Step 7: 3-Ketopimeloyl-[acp] methyl ester <=> 3-Hydroxypimeloyl-[acp] methyl ester. 3-Ketopimeloyl-[acp] methyl ester + NADPH + H+ <=> 3-Hydroxypimeloyl-[acp] methyl ester + NADP+ (R10120, EC 1.1.1.100). Catalysed by 3-oxoacyl-[acyl-carrier protein] reductase: fabG.
Step 8: 3-Hydroxypimeloyl-[acp] methyl ester <=> Enoylpimeloyl-[acp] methyl ester. 3-Hydroxypimeloyl-[acp] methyl ester <=> Enoylpimeloyl-[acp] methyl ester + H2O (R10121, EC 4.2.1.59). Catalysed by 3-hydroxyacyl-[acyl-carrier-protein] dehydratase: fabZ.
Step 9: Enoylpimeloyl-[acp] methyl ester <=> Pimeloyl-[acyl-carrier protein] methyl ester. Enoylpimeloyl-[acp] methyl ester + NADPH + H+ <=> Pimeloyl-[acyl-carrier protein] methyl ester + NADP+ (R10122, EC 1.3.1.10). Catalysed by enoyl-[acyl-carrier protein] reductase I: fabI.
Step 10: Pimeloyl-[acyl-carrier protein] methyl ester <=> Pimeloyl-[acyl-carrier protein]. Reaction R09725. No gene is listed for this step.

Heme biosynthesis, bacteria, glutamyl-tRNA => coproporphyrin III => heme (module M00926, partly present):
Step 1: L-Glutamyl-tRNA(Glu) <=> (S)-4-Amino-5-oxopentanoate. Reaction R04109 (hemA), as in step 2 of module M00121.
Step 2: (S)-4-Amino-5-oxopentanoate <=> 5-Aminolevulinate. Reaction R02272 (hemL), as in step 3 of module M00121.
Step 3: 5-Aminolevulinate <=> Porphobilinogen. Reaction R00036 (hemB), as in step 4 of module M00121.
Step 4: Porphobilinogen <=> Hydroxymethylbilane. Reaction R00084 (hemC), as in step 5 of module M00121.
Step 5: Hydroxymethylbilane <=> Uroporphyrinogen III. Reaction R03165 (SWFP_4671), as in step 6 of module M00121.
Step 6: Uroporphyrinogen III <=> Coproporphyrinogen III. Reaction R03197 (hemE), as in step 7 of module M00121.
Step 7: Coproporphyrinogen III <=> Coproporphyrin III. Coproporphyrinogen III + 3 Oxygen <=> Coproporphyrin III + 3 Hydrogen peroxide (R04178, EC 1.3.3.15). Catalysed by protoporphyrinogen/coproporphyrinogen III oxidase: hemG.
Step 8: Coproporphyrin III <=> Fe-coproporphyrin III. Fe-coproporphyrin III + 2 H+ <=> Coproporphyrin III + Fe2+ (R11329, EC 4.99.1.9). Catalysed by protoporphyrin/coproporphyrin ferrochelatase: hemZ.
Step 9: Fe-coproporphyrin III <=> Heme. Reaction R11522. No gene is listed for this step.

Lysine biosynthesis, DAP aminotransferase pathway, aspartate => lysine (module M00527, partly present):
Step 1: L-Aspartate <=> 4-Phospho-L-aspartate. ATP + L-Aspartate <=> ADP + 4-Phospho-L-aspartate (R00480, EC 2.7.2.4). Catalysed by aspartate kinase: lysC (SWFP_3901).
Step 2: 4-Phospho-L-aspartate <=> L-Aspartate 4-semialdehyde. L-Aspartate 4-semialdehyde + Orthophosphate + NADP+ <=> 4-Phospho-L-aspartate + NADPH + H+ (R02291, EC 1.2.1.11). Catalysed by aspartate-semialdehyde dehydrogenase: asd (SWFP_3911).
Step 3: L-Aspartate 4-semialdehyde <=> (2S,4S)-4-Hydroxy-2,3,4,5-tetrahydrodipicolinate. L-Aspartate 4-semialdehyde + Pyruvate <=> (2S,4S)-4-Hydroxy-2,3,4,5-tetrahydrodipicolinate + H2O (R10147, EC 4.3.3.7). Catalysed by 4-hydroxy-tetrahydrodipicolinate synthase: dapA (SWFP_3891).
Step 4: (2S,4S)-4-Hydroxy-2,3,4,5-tetrahydrodipicolinate <=> 2,3,4,5-Tetrahydrodipicolinate. 2,3,4,5-Tetrahydrodipicolinate + NAD+ + H2O <=> (2S,4S)-4-Hydroxy-2,3,4,5-tetrahydrodipicolinate + NADH + H+ (R04198, EC 1.17.1.8). Catalysed by 4-hydroxy-tetrahydrodipicolinate reductase: dapB (SWFP_3921). Alternatively: 2,3,4,5-Tetrahydrodipicolinate + NADP+ + H2O <=> (2S,4S)-4-Hydroxy-2,3,4,5-tetrahydrodipicolinate + NADPH + H+ (R04199, EC 1.17.1.8). Catalysed by 4-hydroxy-tetrahydrodipicolinate reductase: dapB.
Step 5: 2,3,4,5-Tetrahydrodipicolinate <=> LL-2,6-Diaminoheptanedioate. LL-2,6-Diaminoheptanedioate + 2-Oxoglutarate <=> 2,3,4,5-Tetrahydrodipicolinate + L-Glutamate + H2O (R07613, EC 2.6.1.83). Catalysed by LL-diaminopimelate aminotransferase: dapL (SWFP_4191).
Step 6: LL-2,6-Diaminoheptanedioate <=> meso-2,6-Diaminoheptanedioate (R02735, EC 5.1.1.7). Catalysed by diaminopimelate epimerase: dapF (SWFP_4641).
Step 7: meso-2,6-Diaminoheptanedioate <=> L-Lysine. Reaction R00451. No gene is listed for this step.

Citrate cycle, second carbon oxidation, 2-oxoglutarate => oxaloacetate (module M00011, partly present):
Step 1: 2-Oxoglutarate + Enzyme N6-(lipoyl)lysine => [Dihydrolipoyllysine-residue succinyltransferase] S-succinyldihydrolipoyllysine. 2-Oxoglutarate + Thiamin diphosphate <=> 3-Carboxy-1-hydroxypropyl-ThPP + CO2 (R00621, EC 1.2.4.2). Catalysed by 2-oxoglutarate dehydrogenase E1 component: sucA (SWFP_0581). Then: 3-Carboxy-1-hydroxypropyl-ThPP + Enzyme N6-(lipoyl)lysine <=> [Dihydrolipoyllysine-residue succinyltransferase] S-succinyldihydrolipoyllysine + Thiamin diphosphate (R03316, EC 1.2.4.2). Catalysed by 2-oxoglutarate dehydrogenase E1 component: sucA. Alternatively: 2-Oxoglutarate + Enzyme N6-(lipoyl)lysine <=> [Dihydrolipoyllysine-residue succinyltransferase] S-succinyldihydrolipoyllysine + CO2 (R01700, EC 1.2.4.2). Catalysed by 2-oxoglutarate dehydrogenase E1 component: sucA.
Step 2: [Dihydrolipoyllysine-residue succinyltransferase] S-succinyldihydrolipoyllysine => Succinyl-CoA + Enzyme N6-(dihydrolipoyl)lysine. Succinyl-CoA + Enzyme N6-(dihydrolipoyl)lysine <=> CoA + [Dihydrolipoyllysine-residue succinyltransferase] S-succinyldihydrolipoyllysine (R02570, EC 2.3.1.61). Catalysed by 2-oxoglutarate dehydrogenase E2 component (dihydrolipoamide succinyltransferase): sucB (SWFP_0591), sucB_1 (SWFP_4301).
Step 3: Enzyme N6-(dihydrolipoyl)lysine <=> Enzyme N6-(lipoyl)lysine. Enzyme N6-(dihydrolipoyl)lysine + NAD+ <=> Enzyme N6-(lipoyl)lysine + NADH + H+ (R07618, EC 1.8.1.4). Catalysed by dihydrolipoyl dehydrogenase: lpdA (SWFP_6041).
Step 4: Succinyl-CoA <=> Succinate. ATP + Succinate + CoA <=> ADP + Orthophosphate + Succinyl-CoA (R00405, EC 6.2.1.5). Catalysed by succinyl-CoA synthetase alpha subunit: sucD (SWFP_9041); succinyl-CoA synthetase beta subunit: sucC (SWFP_9031).
Step 5: Succinate <=> Fumarate. Quinone + Succinate <=> Hydroquinone + Fumarate (R02164, EC 1.3.5.1). Catalysed by succinate dehydrogenase flavoprotein subunit: sdhA (SWFP_6391); succinate dehydrogenase iron-sulfur subunit: sdhB (SWFP_6381).
Step 6: Fumarate <=> (S)-Malate. (S)-Malate <=> Fumarate + H2O (R01082, EC 4.2.1.2). Catalysed by fumarate hydratase, class II: fumC (SWFP_9401).
Step 7: (S)-Malate <=> Oxaloacetate. (S)-Malate + NAD+ <=> Oxaloacetate + NADH + H+ (R00342, EC 1.1.1.37). Catalysed by malate dehydrogenase: mdhC (SWFP_4041).

Pyrimidine deoxyribonucleotide biosynthesis, UDP => dTTP (module M00938, partly present):
Step 1: UDP <=> dUDP. Reaction R02018 (nrdA, nrdB), as in step 7 of module M00053.
Step 2: dUDP <=> dUTP. Reaction R02331 (ndk), as in step 8 of module M00053.
Step 3: dUTP <=> dUMP. dUTP + H2O <=> dUMP + Diphosphate (R02100, EC 3.6.1.23). Catalysed by dUTP diphosphatase: dut (SWFP_3111).
Step 4: dUMP <=> dTMP. Reaction R02101 or R06613. No gene is listed for this step.
Step 5: dTMP <=> dTDP. ATP + dTMP <=> ADP + dTDP (R02094, EC 2.7.4.9). Catalysed by dTMP kinase: tdk (SWFP_1981).
Step 6: dTDP <=> dTTP. ATP + dTDP <=> ADP + dTTP (R02093, EC 2.7.4.6). Catalysed by nucleoside-diphosphate kinase: ndk.

Adenine ribonucleotide degradation, AMP => Urate (module M00958, partly present):
Step 1: AMP <=> IMP. Reaction R00181. No gene is listed for this step.
Step 2: IMP <=> Inosine. IMP + H2O <=> Inosine + Orthophosphate (R01126, EC 3.1.3.5). Catalysed by 5'/3'-nucleotidase: surE (SWFP_2301).
Step 3: From the substrate of step 1: AMP <=> Adenosine. AMP + H2O <=> Adenosine + Orthophosphate (R00183, EC 3.1.3.5). Catalysed by 5'/3'-nucleotidase: surE.
Step 4: Adenosine <=> Inosine. Adenosine + H2O <=> Inosine + Ammonia (R01560, EC 3.5.4.4). Catalysed by purine-nucleoside/S-methyl-5'-thioadenosine phosphorylase / adenosine deaminase: SWFP_0601.
Step 5: Inosine <=> Hypoxanthine. Inosine + Orthophosphate <=> Hypoxanthine + alpha-D-Ribose 1-phosphate (R01863, EC 2.4.2.1). Catalysed by purine-nucleoside/S-methyl-5'-thioadenosine phosphorylase / adenosine deaminase: SWFP_0601.
Step 6: Hypoxanthine <=> Xanthine. Reaction R01768 or R01769. No gene is listed for this step.
Step 7: Xanthine <=> Urate. Reaction R02103 or R02107. No gene is listed for this step.

C10-C20 isoprenoid biosynthesis, bacteria (module M00364, partly present):
Step 1: Dimethylallyl diphosphate + Isopentenyl diphosphate <=> Geranyl diphosphate. Dimethylallyl diphosphate + Isopentenyl diphosphate <=> Diphosphate + Geranyl diphosphate (R01658, EC 2.5.1.1). Catalysed by geranylgeranyl diphosphate synthase, type II: ispA (SWFP_6771).
Step 2: Geranyl diphosphate + Isopentenyl diphosphate <=> trans,trans-Farnesyl diphosphate. Geranyl diphosphate + Isopentenyl diphosphate <=> Diphosphate + trans,trans-Farnesyl diphosphate (R02003, EC 2.5.1.10). Catalysed by geranylgeranyl diphosphate synthase, type II: ispA.
Step 3: trans,trans-Farnesyl diphosphate + Isopentenyl diphosphate <=> Geranylgeranyl diphosphate. trans,trans-Farnesyl diphosphate + Isopentenyl diphosphate <=> Diphosphate + Geranylgeranyl diphosphate (R02061, EC 2.5.1.29). Catalysed by geranylgeranyl diphosphate synthase, type II: ispA.

CMP-KDO biosynthesis, ribulose-5P => CMP-KDO (module M00063, partly present):
Step 1: D-Ribulose 5-phosphate <=> D-Arabinose 5-phosphate. D-Arabinose 5-phosphate <=> D-Ribulose 5-phosphate (R01530, EC 5.3.1.13). Catalysed by arabinose-5-phosphate isomerase: SWFP_4291.
Step 2: D-Arabinose 5-phosphate <=> 3-Deoxy-D-manno-octulosonate 8-phosphate. 3-Deoxy-D-manno-octulosonate 8-phosphate + Orthophosphate <=> Phosphoenolpyruvate + D-Arabinose 5-phosphate + H2O (R03254, EC 2.5.1.55). Catalysed by 2-dehydro-3-deoxyphosphooctonate aldolase (KDO 8-P synthase): kdsA (SWFP_7091).
Step 3: 3-Deoxy-D-manno-octulosonate 8-phosphate <=> 3-Deoxy-D-manno-octulosonate. Reaction R03350. No gene is listed for this step.
Step 4: 3-Deoxy-D-manno-octulosonate <=> CMP-3-deoxy-D-manno-octulosonate. CTP + 3-Deoxy-D-manno-octulosonate <=> Diphosphate + CMP-3-deoxy-D-manno-octulosonate (R03351, EC 2.7.7.38). Catalysed by 3-deoxy-manno-octulosonate cytidylyltransferase (CMP-KDO synthetase): kdsB (SWFP_1921).

C1-unit interconversion, prokaryotes (module M00140, partly present):
Step 1: Tetrahydrofolate <=> 5,10-Methylenetetrahydrofolate. 5,10-Methylenetetrahydrofolate + Glycine + H2O <=> Tetrahydrofolate + L-Serine (R00945, EC 2.1.2.1). Catalysed by glycine hydroxymethyltransferase: glyA (SWFP_4661).
Step 2: 5,10-Methylenetetrahydrofolate <=> 5,10-Methenyltetrahydrofolate. 5,10-Methylenetetrahydrofolate + NADP+ <=> 5,10-Methenyltetrahydrofolate + NADPH (R01220, EC 1.5.1.5). Catalysed by methylenetetrahydrofolate dehydrogenase (NADP+) / methenyltetrahydrofolate cyclohydrolase: folD (SWFP_0841).
Step 3: 5,10-Methenyltetrahydrofolate <=> 10-Formyltetrahydrofolate. 5,10-Methenyltetrahydrofolate + H2O <=> 10-Formyltetrahydrofolate + H+ (R01655, EC 3.5.4.9). Catalysed by methylenetetrahydrofolate dehydrogenase (NADP+) / methenyltetrahydrofolate cyclohydrolase: folD.
Step 4: 10-Formyltetrahydrofolate <=> Tetrahydrofolate. Reaction R00943. No gene is listed for this step.

Adenine ribonucleotide biosynthesis, IMP => ADP,ATP (module M00049, partly present):
Step 1: IMP <=> N6-(1,2-Dicarboxyethyl)-AMP. Reaction R01135. No gene is listed for this step.
Step 2: N6-(1,2-Dicarboxyethyl)-AMP <=> AMP. Reaction R01083. No gene is listed for this step.
Step 3: AMP <=> ADP. ATP + AMP <=> 2 ADP (R00127, EC 2.7.4.3). Catalysed by adenylate kinase: adk (SWFP_1341).
Step 4: ADP <=> ATP. ATP + NDP <=> ADP + Nucleoside triphosphate (R00331, EC 2.7.4.6). Catalysed by nucleoside-diphosphate kinase: ndk.

Guanine ribonucleotide biosynthesis, IMP => GDP,GTP (module M00050, partly present):
Step 1: IMP <=> Xanthosine 5'-phosphate. Reaction R01130. No gene is listed for this step.
Step 2: Xanthosine 5'-phosphate <=> GMP. Reaction R01230 or R01231. No gene is listed for this step.
Step 3: GMP <=> GDP. ATP + GMP <=> ADP + GDP (R00332, EC 2.7.4.8). Catalysed by guanylate kinase: gmk (SWFP_0311).
Step 4: GDP <=> GTP. ATP + GDP <=> ADP + GTP (R00330, EC 2.7.4.6). Catalysed by nucleoside-diphosphate kinase: ndk.

Triacylglycerol biosynthesis (module M00089, partly present):
Step 1: sn-Glycerol 3-phosphate <=> 1-Acyl-sn-glycerol 3-phosphate. sn-Glycerol 3-phosphate + Acyl-CoA <=> 1-Acyl-sn-glycerol 3-phosphate + CoA (R00851, EC 2.3.1.15). Catalysed by glycerol-3-phosphate O-acyltransferase: plsB (SWFP_8871).
Step 2: 1-Acyl-sn-glycerol 3-phosphate <=> Phosphatidate. Phosphatidate + CoA <=> 1-Acyl-sn-glycerol 3-phosphate + Acyl-CoA (R02241, EC 2.3.1.51). Catalysed by 1-acyl-sn-glycerol-3-phosphate acyltransferase: plsC (SWFP_4881), SWFP_8511.
Step 3: Phosphatidate <=> 1,2-Diacyl-sn-glycerol. Reaction R02239. No gene is listed for this step.
Step 4: 1,2-Diacyl-sn-glycerol <=> Triacylglycerol. Reaction R02251. No gene is listed for this step.

Lipoic acid biosynthesis, plants and bacteria, octanoyl-ACP => dihydrolipoyl-E2/H (module M00881, partly present):
Step 1: Octanoyl-[acp] <=> [Lipoyl-carrier protein E2]-N6-octanoyl-L-lysine. Reaction R12427. No gene is listed for this step.
Step 2: [Lipoyl-carrier protein E2]-N6-octanoyl-L-lysine <=> Enzyme N6-(dihydrolipoyl)lysine. [Lipoyl-carrier protein E2]-N6-octanoyl-L-lysine + [Fe-S] cluster scaffold protein carrying a [4Fe-4S]2+ cluster + 2 S-Adenosyl-L-methionine + 2 Reduced [2Fe-2S] ferredoxin + 8 H+ <=> Enzyme N6-(dihydrolipoyl)lysine + [Fe-S] cluster scaffold protein + 2 Hydrogen sulfide + 4 Fe2+ + 2 L-Methionine + 2 5'-Deoxyadenosine + 2 Oxidized [2Fe-2S] ferredoxin (R12423, EC 2.8.1.8). Catalysed by lipoyl synthase: lipA (SWFP_6051).
Step 3: From the substrate of step 1: Octanoyl-[acp] <=> [Glycine cleavage system H]-N6-octanoyl-L-lysine. Reaction R12428. No gene is listed for this step.
Step 4: [Glycine cleavage system H]-N6-octanoyl-L-lysine <=> Dihydrolipoylprotein. [Glycine cleavage system H]-N6-octanoyl-L-lysine + [Fe-S] cluster scaffold protein carrying a [4Fe-4S]2+ cluster + 2 S-Adenosyl-L-methionine + 2 Reduced [2Fe-2S] ferredoxin + 8 H+ <=> Dihydrolipoylprotein + [Fe-S] cluster scaffold protein + 2 Hydrogen sulfide + 4 Fe2+ + 2 L-Methionine + 2 5'-Deoxyadenosine + 2 Oxidized [2Fe-2S] ferredoxin (R12424, EC 2.8.1.8). Catalysed by lipoyl synthase: lipA.

Guanine ribonucleotide degradation, GMP => Urate (module M00959, partly present):
Step 1: GMP <=> Guanosine. GMP + H2O <=> Guanosine + Orthophosphate (R01227, EC 3.1.3.5). Catalysed by 5'/3'-nucleotidase: surE.
Step 2: Guanosine <=> Guanine. Guanosine + Orthophosphate <=> Guanine + alpha-D-Ribose 1-phosphate (R02147, EC 2.4.2.1). Catalysed by purine-nucleoside/S-methyl-5'-thioadenosine phosphorylase / adenosine deaminase: SWFP_0601.
Step 3: Guanine <=> Xanthine. Reaction R01676. No gene is listed for this step.
Step 4: Xanthine <=> Urate. Reaction R02103 or R02107. No gene is listed for this step.

Further reactions:
  5'-Methylthioadenosine <=> S-Methyl-5-thio-D-ribose 1-phosphate. 5'-Methylthioadenosine + Orthophosphate <=> Adenine + S-Methyl-5-thio-D-ribose 1-phosphate (R01402, EC 2.4.2.28). Catalysed by purine-nucleoside/S-methyl-5'-thioadenosine phosphorylase / adenosine deaminase: SWFP_0601.
  trans-Anhydromevalonate 5-phosphate <=> Isopentenyl phosphate. trans-Anhydromevalonate 5-phosphate <=> Isopentenyl phosphate + CO2 (R12895, EC 4.1.1.126). Catalysed by flavin prenyltransferase: SWFP_2321.
  D-Fructose 6-phosphate <=> D-Fructose 1,6-bisphosphate. ATP + D-Fructose 6-phosphate <=> ADP + D-Fructose 1,6-bisphosphate (R00756, EC 2.7.1.11). Catalysed by 6-phosphofructokinase 1: pfkA (SWFP_2151).
  Glycine <=> Ammonia. Glycine + Tetrahydrofolate + NAD+ <=> 5,10-Methylenetetrahydrofolate + Ammonia + CO2 + NADH + H+ (R01221, EC 1.4.1.27). Catalysed by dihydrolipoyl dehydrogenase: lpdA; glycine cleavage system H protein: gcsH (SWFP_3011).
  Demethylmenaquinol <=> Menaquinol. Demethylmenaquinol + S-Adenosyl-L-methionine <=> Menaquinol + S-Adenosyl-L-homocysteine (R09736, EC 2.1.1.163). Catalysed by demethylmenaquinone methyltransferase / 2-methoxy-6-polyprenyl-1,4-benzoquinol methylase: ubiE (SWFP_4621).
  4-Hydroxybenzoate + all-trans-Polyprenyl diphosphate <=> 4-Hydroxy-3-polyprenylbenzoate. all-trans-Polyprenyl diphosphate + 4-Hydroxybenzoate <=> 4-Hydroxy-3-polyprenylbenzoate + Diphosphate (R05000, EC 2.5.1.39). Catalysed by 4-hydroxybenzoate polyprenyltransferase: ubiA (SWFP_2311).
  4-Hydroxy-3-polyprenylbenzoate <=> 2-Polyprenylphenol. 2-Polyprenylphenol + CO2 <=> 4-Hydroxy-3-polyprenylbenzoate (R04985, EC 4.1.1.98). Catalysed by flavin prenyltransferase: SWFP_2321.
  2-Methoxy-6-all-trans-polyprenyl-1,4-benzoquinol <=> 5-Methoxy-2-methyl-3-(all-trans-polyprenyl)benzene-1,4-diol. S-Adenosyl-L-methionine + 2-Methoxy-6-all-trans-polyprenyl-1,4-benzoquinol <=> S-Adenosyl-L-homocysteine + 5-Methoxy-2-methyl-3-(all-trans-polyprenyl)benzene-1,4-diol (R09737, EC 2.1.1.201). Catalysed by demethylmenaquinone methyltransferase / 2-methoxy-6-polyprenyl-1,4-benzoquinol methylase: ubiE.
  4-Methyl-2-oxopentanoate + Thiamin diphosphate <=> 3-Methyl-1-hydroxybutyl-ThPP + CO2 (R07601, EC 1.2.4.4). Catalysed by 2-oxoisovalerate dehydrogenase E1 component: SWFP_3661.
  3-Methyl-1-hydroxybutyl-ThPP + Enzyme N6-(lipoyl)lysine <=> [Dihydrolipoyllysine-residue (2-methylpropanoyl)transferase] S-(3-methylbutanoyl)dihydrolipoyllysine + Thiamin diphosphate (R07602, EC 1.2.4.4). Catalysed by 2-oxoisovalerate dehydrogenase E1 component: SWFP_3661.
  D-Mannose 6-phosphate <=> D-Mannose 1-phosphate (R01818, EC 5.4.2.8). Catalysed by phosphomannomutase: mrsA (SWFP_3141).
  Oxaloacetate <=> L-Aspartate. L-Aspartate + 2-Oxoglutarate <=> Oxaloacetate + L-Glutamate (R00355, EC 2.6.1.1). Catalysed by aspartate aminotransferase: aspC (SWFP_6901).
  Anthraniloyl-CoA <=> 2-Methylquinolin-4-ol. Anthraniloyl-CoA + 2 Malonyl-CoA <=> 2-Methylquinolin-4-ol + 3 CO2 + 3 CoA (R12049, EC 2.3.1.-). Catalysed by acyl carrier protein: acpP (SWFP_2531).
  Indoleglycerol phosphate <=> Indole. Indoleglycerol phosphate <=> Indole + D-Glyceraldehyde 3-phosphate (R02340, EC 4.2.1.20). Catalysed by tryptophan synthase alpha chain: trpA (SWFP_1791); tryptophan synthase beta chain: trpB (SWFP_1781).
  Pimeloyl-[acyl-carrier protein] <=> 8-Amino-7-oxononanoate. Pimeloyl-[acyl-carrier protein] + L-Alanine <=> 8-Amino-7-oxononanoate + Acyl-carrier protein + CO2 (R10124, EC 2.3.1.47). Catalysed by 8-amino-7-oxononanoate synthase: bioF (SWFP_8531).
  Pimeloyl-CoA <=> 8-Amino-7-oxononanoate. Pimeloyl-CoA + L-Alanine <=> 8-Amino-7-oxononanoate + CoA + CO2 (R03210, EC 2.3.1.47). Catalysed by 8-amino-7-oxononanoate synthase: bioF.
  Starch <=> Maltodextrin. Starch + n H2O <=> (n+1) Maltodextrin (R11261, EC 3.2.1.68). Catalysed by isoamylase: SWFP_0461.
  3-[(1-Carboxyvinyl)oxy]benzoate <=> 6-Amino-6-deoxyfutalosine. S-Adenosyl-L-methionine + 3-[(1-Carboxyvinyl)oxy]benzoate + H2O <=> 6-Amino-6-deoxyfutalosine + L-Methionine + HCO3- (R10667, EC 2.5.1.120). Catalysed by aminodeoxyfutalosine synthase: SWFP_4601.
  Dehypoxanthine futalosine <=> Cyclic dehypoxanthine futalosine. Dehypoxanthine futalosine + S-Adenosyl-L-methionine <=> Cyclic dehypoxanthine futalosine + 5'-Deoxyadenosine + L-Methionine (R08588, EC 1.21.98.1). Catalysed by cyclic dehypoxanthinyl futalosine synthase: SWFP_8431.
  Indoleglycerol phosphate <=> L-Tryptophan. L-Serine + Indoleglycerol phosphate <=> L-Tryptophan + D-Glyceraldehyde 3-phosphate + H2O (R02722, EC 4.2.1.20). Catalysed by tryptophan synthase alpha chain: trpA; tryptophan synthase beta chain: trpB.
